One subsystem of iAB_RBC_283 (z-haiman/iRBC_GEM), a genome-scale metabolic model of an organism or community that the file does not name: 3 reactions.
The model file names no subsystems; reactions are grouped by the subsystem or pathway that their identifiers have in BiGG, VMH, KEGG or MetaCyc, so a group may be only a fragment of its pathway.

1. Fumarate transport via diffusion (reversible)
   Fumarate [extracellular space] <=> Fumarate [cytosol]

2. Inorganic phosphate exchange, diffusion
   Phosphate [cytosol] <=> Phosphate [extracellular space]

3. Thiamine transprot (passive - red blood cell)
   Thiamin [extracellular space] <=> Thiamin [cytosol]

Subsystem: Transport of unknown mechanism